iJN1462 (nk17111025-hub/ATCC23270-GEM): Exchange and demand reactions
Organism: Pseudomonas putida KT2440
379 reactions.

Boundary reactions, cytosol, leaves the system: C100 Medium chain length aliphatic Polyhydroxyalkanote; C100 Medium chain length phenyl Polyhydroxyalkanoate; C101 Medium chain length aliphatic Polyhydroxyalkanote; C120 Medium chain length Polyhydroxyalkanoate; C121 Medium chain length Polylydroxyalkanoate; C121d5 Medium chain length Polyhydroxyalkanoate; C140 Medium chain length Polylydroxyalkanoate; C141 Medium chain length Polyhydroxyalkanoate; C141 Medium chain length Polyhydroxyalkanoate cis 5; C142 Medium chain length Polyhydroxyalkanoate; C40 Medium chain length aliphatic Polyhydroxyalcanoate; C40 Medium chain length acetylthio Polyhydroxyalkanoate; C40 Medium chain length phenyl Polyhydroxyalkanoate; C50 Medium chain length aliphatic Polyhydroxyalkanoate; C50 Medium chaing length phenyl Polyhydroxyalkanoate; C60 Medium chain length aliphatic Polyhydroxyalkanoate; C60 Medium chain length acetylthio Polyhydroxyalkanoate; C60 Medium chaing length phenyl Polyhydroxyalkanoate; C70 Medium chain length aliphatic Polyhydroxyalkanoate; C70 Medium chain length phenyl Polyhydroxyalkanoate; C80 Medium chain length aliphatic Polyhydroxyalkanoate; C80 Medium chain length phenyl Polyhydroxyalkanoate; C90 Medium chain length aliphatic Polyhydroxyalkanoate; C90 Medium chain length phenyl Polyhydroxyalkanoate; N acetylmuramate 6 phosphate; Polyphosphate_50; N Acetyl D glucosamine; 1 2 Dioxopropanoic acid; tripeptide derivated from pqq biosynthesis.
Boundary reactions, extra_organism, leaves the system: 1 2 Diacyl sn glycerol dihexadecanoyl n C160; 1 2 Diacyl sn glycerol dioctadecanoyl n C180; 1 3 Diaminopropane; 1 5 Diaminopentane; 1 Acyl sn glycerol hexadecanoate; 1 Acyl sn glycerol octadecanoate; 1 Acyl sn glycerol nC181d9; 1 Acyl sn glycerol nC182d9d12; 2 5 diketo D gluconate; meso 2 6 Diaminoheptanedioate; 2 Aminoethyl phosphonate; 2 Dehydro 3 deoxy D gluconate; 2 Dehydro D gluconate; N 2 methyl 3 5 dinitrophenyl 4 methyl 3 5 dinitroaniline; 3 4 Dihydroxybenzoate; 3 4 Dihydroxy trans cinnamate; 3 4 DihydroxyL phenylalanine; N N bis 3 5 dinitrotolyl amine; 3 Hydroxy 4 acetylthiobutanoic acid; 3 Methylbutanoic acid; 3_Oxoadipate; 4_Aminobutanoate; 4_Hydroxybenzoate; cis 4 Hydroxy D proline; trans 4 HydroxyL proline; 5_Aminopentanoate; 5_Methylcytosine; 5_Oxoproline; 6 acetylthiohexanoic acid; 6_Hydroxynicotinate; D_methionine; L alanineL glutamate; N_Carbamoylputrescine; R 3 Hydroxy 4Z decenic acid; R 3 Hydroxy 4 acetylthiobutanoic acid; R 3 Hydroxy 6acetylthiohexanoic acid; R 3 hydroxy cis myristol 7 en; R 3 hydroxydecanoic acid; R 3 Hydroxydodecanoic 5 en acid; R 3 Hydroxydodecanoic 6 en acid; R 3 Hydroxydodecanoic acid; R 3 Hydroxyhexadecanoic acid; R 3 hydroxyheptanoic acid; R 3 hydroxyhexanoic acid; R 3 hydroxynonanoic acid; R 3 hydroxyoctanoic acid; R 3 Hydroxyphenylbutanoic acid; R 3 Hydroxy 10 phenyldecanoic acid; R 3 Hydroxy 7 phenylheptanoic acid; R 3 Hydroxy 6 phenylhexanoic acid; R 3 Hydroxy 9 phenylnonanoic acid; R 3 Hydroxy 8 phenyloctanoic acid; R 3 Hydroxy 5 phenylpentanoic acic; R 3 Hydroxypentanoic acid; R 3 hydroxy 5Z 8Z tetradecedienic acid; R 3 hydroxy 5Z tetradecenic acid; R 3 Hydroxytetradecanoic acid; trans 4 Hydroxycinnamate; Acetate; Acetoacetate; Acetaldehyde; cis_Aconitate; O AcetylL serine; R Acetoin; Adenine; Adenosine; Adenosylcobalamin; silver; Agmatine; 2_Oxoglutarate; beta_Alanine; D_Alanine; L_Alanine; D Alanyl D alanine; L_alaninylhistidine; L_alaninylleucine; L_alaninylthreonine; L_alaninyltryptophan; alginate 1 units of acetylated D mannuronate and 4 units ofL guluronate; alginate 2 units of acetylated D mannuronate and 3 units ofL guluronate; alginate 3 units of acetylated D mannuronate and 2 units ofL guluronate; alginate 4 units of acetylated D mannuronate and one unit ofL guluronate; Alginate 5 units of D mannuronate completelly acetylated; Allantoin; Ampicillin; aerobactin minus Fe3; Aerobactin; D_Arginine; L_Arginine; D_Asparagine; L_Asparagine; arsenite; arsenate; L_Aspartate; beta alanylL alanine; beta alanyl beta alanine; beta alanylL glycine; beta alanylL leucine; beta_Alaninamide; R 3 Hydroxybutanoate; Biliverdin; RR 2 3 Butanediol; Biotin; butanesulfonate; Benzoate; L_Carnosine; Catechol; Cobinamide; Cob I alamin; Cadmium; cellulose n4 repeating units; Cys_Gly; Choline; Choline_sulfate; chorismate; trans_Cinnamate; Citrate; Chloramphenicol; carboxymycobactin T R8 carbon final carbon is carboxyl group; Carbon_monoxide; Coniferol; Creatine; L_Carnitine; chromite; chromate; Creatinine; Cytosine; Cu; Hydrogen_cyanide; D_Cysteine; L_Cysteine; 1 2 Diacyl sn glycerol nC181d9; 1 2 Diacyl sn glycerol nC182d9d12; Decanoate n C100; Dodecanoate n C120; 1 4 Diguanidinobutane; dimmer of D mannuronate; N N Dimethylglycine; Dimethyl_sulfone; Dopamine; L_Ectoine; Enterochelin; Ethanolamine; ethanesulfonate; Ethanol; Formaldehyde; iron III chelated carboxymycobactin T R8 carbon final carbon is carboxyl group; Fe3; Fe III dicitrate; Iron III chelated mycobactin T.
Boundary reactions, extra_organism, leaves the system: Ferrypyoverdine; Ferrypyoverdine P putida KT2440 specific; Ferrichrome; Ferrichrome minus Fe III; Fe_enterobactin; ferroxamine; ferroxamine minus Fe 3; Ferulate; Formate; D_Fructose; Fumarate; Gallic_acid; D_Galactarate; D_Galacturonate; D_Gluconate; D_Glucarate; D_Glucuronate; L_Glutamine; L_Glutamate; Glutarate; Glycine; D_Glyceraldehyde; Glycine_betaine; R Glycerate; Glycerol; Glycolate; Glycol; L_glycinylglutamine; L_glycinylglutamate; Glycylglycine; L_Glycinylmethionine; GlycylL_phenylalanin; L_glycinylserine; Guanine; Guanidinoacetate; delta Guanidinovaleric acid; Hydrogen_peroxide; Hydrogen_sulfide; L_Homocysteine; Hexadecanoate n C160; Hexadecenoate n C161; Hg2; Homogentisate; L_Histidine; L_histidinylglycine; L_histidinylhistidine; L_Homoserine; heptanoate; Hexanoate n C60; Hypoxanthine; Isocitrate; L_Isoleucine; Indole 3 acetate; Indole; Inosine; Isethionic_acid; D_Lactate; L_Lactate; D_Leucine; L_Leucine; leucyl_leucine; linoleic acid all cis C182 n 6; Lipopolysacharide LPS from P putida KT2440; D_Lysine; L_Lysine; m_Xylene; D_Malate; L_Malate; D_Mannose; D_Mannuronate; mycobactin_T; Methanol; L_Methionine; S MethylL methionine; methanesulfonate; Nicotinate; Nitrite; Nitrate; Nitric_oxide; Nonanoate; o_methyltoluene; Oxaloacetate; octadecanoate n C180; octadecenoate n C181; octanoate n C80; D_Ornithine; Ornithine; Orotate; Oxalate; 2_Oxoarginine; p_methyltoluene; Phenylacetic_acid; Phenylacetaldehyde; Pb2; Phenylethylalcohol; Phenethylamine; pentanesulfonate; D_Phenylalanine; L_Phenylalanine; 10 Phenyldecanoic acid; 7 Phenylheptanoic acid; 6 Phenylhexanoic acid; Protoheme; 9 Phenylnonanoic acid; 8 Phenyloctanoic acid; 5 phenylvaleric acid; Phenylpyruvate; R Pantothenate; Propionate n C30; Diphosphate; beta 1 4 glycosidic 1 beta D mannuronic 4L guluronic acid; beta 1 4 glycosidic 2 beta D mannuronic 3L guluronic acid; beta 1 4 glycosidic 3 beta D mannuronic 2L guluronic acid; beta 1 4 glycosidic 4 beta D mannuronic 1L guluronic acid; Prealginate KT2440 beta 1 4 linked copolymers of bL guluronic acid 5 units; D_Proline; L_Proline; L_Prolinylglycine; Pentanoate; Putrescine; petroselaidic_acid; Pyridoxamine; Pyoverdine; Pyoverdine P putida specific; Pyruvate; Quinate; D_Ribose; antimonite; D_Serine; L_Serine; Siroheme; Shikimate; sulfur_dioxide; Sulfite; Spermidine; Succinate; sulfoacetate; Triacylglycerol hexadecanoate; Triacylglycerol octadecanoate; Triacylglycerol nC181d9; Triacylglycerol nC182d9d12; Taurine; Thiocyanate; L_Threonine; Thymine; trimmer of D mannuronate; 2 4 6 Trinitrotoluene; Toluene; L_Tryptophan; Thiosulfate.
Boundary reactions, extra_organism, leaves the system: tetradecanoate n C140; tetradecenoate n C141; tetracycline; D_Tyrosine; L_Tyrosine; Uracil; Urea; Uridine; vaccenic_acid; D_Valine; L_Valine; Vanillin; Vanillate; Xanthine; 4_Hydroxypentanoate; 4_Oxopentanoate.
Boundary reactions, extra_organism, both ways: Calcium; Chloride; CO2; Co2; Cu2; Fe2; D_Glucose; H2O; H; Bicarbonate; potassium; magnesium; Mn2; Molybdate; Sodium; Ammonium; nickel; Phosphate; Selenate; Sulfate; tungstate; Zinc; N_Acetylphosphinothricin; 2_Decanone; 3_Decanone; 4_Decanone; Methionine_sulfoximine; 2_Nonanone; L_Phosphinothricin; 2_Undecanone.
Boundary reactions, extra_organism, enters the system: O2.
Boundary reactions, cytosol, both ways: Pre existent Polyhydroxyalkanoate granule.
Boundary reactions, cytosol, enters the system: Peptide pqqA from Pseudomonas putida MWTKPAYTDLRIGFEVTMYFANR.
Boundary reactions, extracellular space, both ways: N Acetylmethionine sulfoximine.